Organism: Saccharomyces cerevisiae
Category: Metabolite Pathway / Metabolic

Steps
1. Hydrogen Ion + Glycerone phosphate + NADPH => NADP + Glycerol 3-phosphate
2. (2E)-Hexadecenoyl-CoA + Glycerol 3-phosphate => Coenzyme A + 1-palmitoylglycerol 3-phosphate; catalyst: Glycerol-3-phosphate O-acyltransferase (GPT2, SCT1)
3. Palmityl-CoA + 1-palmitoylglycerol 3-phosphate => Coenzyme A + PA(14:1(9Z)/15:1(9Z)); catalyst: oleoyl-CoA: lysophosphatidate acyltransferase (LOA1, ALE1, TGL4, SLC1, TGL5)
4. Transport: PA(14:1(9Z)/15:1(9Z)) [Mitochondrial Outer Membrane] => PA(14:1(9Z)/15:1(9Z)) [Inner Membrane]; transporter: Ups1/Mdm35p heterodimer (UPS1, MDM35)
5. Transport: PA(14:1(9Z)/15:1(9Z)) [Endoplasmic Reticulum] => PA(14:1(9Z)/15:1(9Z)) [Mitochondrial Outer Membrane]; transporter: ERMES COMPLEX (MMM1, MDM12, MDM10, MDM34)
6. Cytidine triphosphate + PA(14:1(9Z)/15:1(9Z)) + Hydrogen Ion => Pyrophosphate + CDP-DG(14:1(9Z)/15:1(9Z)); catalyst: Phosphatidate cytidylyltransferase (CDS1, TAM41); EC 2.7.7.41
7. Glycerol 3-phosphate + CDP-DG(14:1(9Z)/15:1(9Z)) => Cytidine monophosphate + PGP(16:0/16:0) + Hydrogen Ion; catalyst: CDP-diacylglycerol--glycerol-3-phosphate 3-phosphatidyltransferase (PGS1); EC 2.7.8.5
8. Water + PGP(16:0/16:0) => PG(16:0/16:0) + Phosphate; catalyst: Phosphatidylglycerophosphatase GEP4, mitochondrial (GEP4); EC 3.1.3.27
9. PG(16:0/16:0) + CDP-DG(16:1(11Z)/25:1(11Z)) => Cytidine monophosphate + Hydrogen Ion + CL(14:1(9Z)/15:1(9Z)/16:1(11Z)/25:1(11Z)); catalyst: Cardiolipin synthase (CMP-forming) (CRD1); EC 2.7.8.41
10. CL(14:1(9Z)/15:1(9Z)/16:1(11Z)/25:1(11Z)) => CL(14:1(9Z)/15:1(9Z)/16:1(11Z)/25:1(11Z)) (the change is not specified)
11. CL(14:1(9Z)/15:1(9Z)/16:1(11Z)/25:1(11Z)) => 1-MLCL(0:0/16:0/16:0/16:0); catalyst: lipase Cldp1 (CENPK1137D_3078)
12. 1-MLCL(0:0/16:0/16:0/16:0) => 2-MLCL(16:0/16:0/16:0/0:0)
13. 2-MLCL(16:0/16:0/16:0/0:0) => 2-MLCL(16:0/16:0/16:0/0:0) (the change is not specified)
14. 2-MLCL(16:0/16:0/16:0/0:0) => CL(14:1(9Z)/15:1(9Z)/16:1(11Z)/25:1(11Z)); catalyst: transacylase Taz1p (CENPK1137D_1833)

Proteins
Glycerol-3-phosphate O-acyltransferase 2 (GPT2, P36148); Glycerol-3-phosphate O-acyltransferase 1 (SCT1, P32784); acyl-CoA:lyso-phospholipid acyltransferase (ALE1, Q08548); Probable 1-acyl-sn-glycerol-3-phosphate acyltransferase (SLC1, P33333); Lipase 4 (TGL4, P36165); Lysophosphatidic acid:oleoyl-CoA acyltransferase 1 (LOA1, Q06508); Lipase 5 (TGL5, Q12043); CDP-diacylglycerol--glycerol-3-phosphate 3-phosphatidyltransferase (PGS1, P25578); Phosphatidate cytidylyltransferase, mitochondrial (TAM41, P53230); Phosphatidylglycerophosphatase GEP4, mitochondrial (GEP4, P38812); Protein UPS1, mitochondrial (UPS1, Q05776); Mitochondrial distribution and morphology protein 34 (MDM34, P53083); Phosphatidate cytidylyltransferase (CDS1, P38221); Mitochondrial distribution and morphology protein 35 (MDM35, O60200); Maintenance of mitochondrial morphology protein 1 (MMM1, P41800); Mitochondrial distribution and morphology protein 10 (MDM10, P18409); Mitochondrial distribution and morphology protein 12 (MDM12, Q92328); Cardiolipin synthase (CMP-forming) (CRD1, Q07560); lipase Cldp1 (CENPK1137D_3078, N1P9W4); transacylase Taz1p (CENPK1137D_1833, N1NWI7)

Metabolites
(2E)-Hexadecenoyl-CoA; 1-MLCL(0:0/16:0/16:0/16:0); 1-palmitoylglycerol 3-phosphate; 2-MLCL(16:0/16:0/16:0/0:0); CDP-DG(14:1(9Z)/15:1(9Z)); CDP-DG(16:1(11Z)/25:1(11Z)); CL(14:1(9Z)/15:1(9Z)/16:1(11Z)/25:1(11Z)); Coenzyme A; Cytidine monophosphate; Cytidine triphosphate; Glycerol 3-phosphate; Glycerone phosphate; Hydrogen Ion; NADP; NADPH; PA(14:1(9Z)/15:1(9Z)); PG(16:0/16:0); PGP(16:0/16:0); Palmityl-CoA; Phosphate; Pyrophosphate; Water

Summary
The biosynthesis of cardiolipin (CL) begins in the endoplasmic reticulum. Glycerone phosphate interacts with an NADPH resulting in the release of NADP and glycerol 3-phosphate. Glycerol 3-phosphate reacts with glycerol-3-phosphate O-acyltransferase resulting in the release of 1-acyl-sn-glycerol 3-phosphate (lysophosphatidic acid or LysoPA). The resulting compound reacts with an acyl-CoA via lysophosphatidate acyltransferase, resulting in the release of a phosphatidic acid (PA or 1,2-diacyl-sn-glycerol 3-phosphate). Phosphatidic acid is transported to the mitochondrial outer membrane. Once in, it gets transported into the mitochondrial inner membrane. The phosphatidic acid reacts with cytidine triphosphate through a phosphatidate cytidyltransferase resulting in the release of a CDP-diacylglycerol (CDP-DG). The resulting compound reacts with a glycerol 3-phosphate through a CDP-diacylglycerol-glycerol-3-phosphate 3-phosphatidyltransferase resulting in the release of cytidine monophosphate and phosphatidylglycerophosphate (PGP). PGP reacts with phosphatidylglycerophosphatase GEP4 resulting in the release of phosphatidylglycerol (PG). PG reacts with a CDP-DG through a cardiolipin synthase resulting in the release of CL and cytidine monophosphate. Cardiolipin remodelling begins with the removal of an acyl chain to form 1-monolysocardiolipin (1-MLCL) via the lipase Cld1p. This is followed by the enzyme Taz1p transferring an acyl chain from a phospholipid (e.g. phosphatidylcholine) to reform cardiolipin.

References
PMID 8196651, PMID 7961476, PMID 15210723, PMID 7476212, PMID 8789261, PMID 9169874, PMID 11544256, PMID 8196765, PMID 24374639, PMID 7608137, PMID 1332308, PMID 8972579, PMID 8203164

Pathway: Cardiolipin Biosynthesis CL(14:1(9Z)/15:1(9Z)/16:1(11Z)/25:1(11Z)) (SMP0010095, PW010953)